2020965.0 (lanl/friendlyNets): Glycine, serine and threonine metabolism
Organism: Bifidobacterium imperatoris
23 reactions and 24 genes.
The model file names no subsystems; reactions are grouped by the subsystem or pathway that their identifiers have in BiGG, VMH, KEGG or MetaCyc, so a group may be only a fragment of its pathway.

reaction | equation | compartment | EC | gene rule | PMID
rxn00337_c0: ATP:L-aspartate 4-phosphotransferase | ATP + L-Aspartate <-> 4-Phospho-L-aspartate + ADP | cytosol | 2.7.2.4 | QSY58454.1 or QSY58455.1 | -
rxn01643_c0: L-Aspartate-4-semialdehyde:NADP+ oxidoreductase (phosphorylating) | NADPH + H+ + 4-Phospho-L-aspartate -> NADP + Phosphate + L-Aspartate4-semialdehyde | cytosol | 1.2.1.11 | QSY58456.1 | -
rxn01301_c0: L-Homoserine:NAD+ oxidoreductase | L-Homoserine + NAD <-> NADH + H+ + L-Aspartate4-semialdehyde | cytosol | 1.1.1.3 | QSY58212.1 | -
rxn01302_c0: L-Homoserine:NADP+ oxidoreductase | NADP + L-Homoserine <-> NADPH + H+ + L-Aspartate4-semialdehyde | cytosol | 1.1.1.3 | QSY58212.1 | -
rxn01102_c0: ATP:(R)-glycerate 3-phosphotransferase | Glycerate + ATP -> 3-Phosphoglycerate + ADP + H+ | cytosol | 2.7.1.31 | QSY58206.1 | -
rxn01101_c0: 3-Phospho-D-glycerate:NAD+ 2-oxidoreductase | NAD + 3-Phosphoglycerate <-> 3-Phosphonooxypyruvate + NADH + H+ | cytosol | 1.1.1.95 | QSY57692.1 | -
rxn02914_c0: 3-Phosphoserine:2-oxoglutarate aminotransferase | 2-Oxoglutarate + phosphoserine <-> L-Glutamate + 3-Phosphonooxypyruvate | cytosol | 2.6.1.52 | QSY56869.1 | -
rxn01300_c0: ATP:L-homoserine O-phosphotransferase | ATP + L-Homoserine -> O-Phospho-L-homoserine + ADP + H+ | cytosol | 2.7.1.39 | QSY58211.1 | -
rxn01069_c0: O-phospho-L-homoserine phosphate-lyase (adding water;L-threonine-forming) | H2O + O-Phospho-L-homoserine -> Phosphate + L-Threonine | cytosol | 4.2.3.1, 4.2.99.2 | QSY57145.1 | -
rxn00737_c0: L-threonine ammonia-lyase (2-oxobutanoate-forming) | L-Threonine -> 2-Oxobutyrate + NH3 | cytosol | 4.3.1.19 | QSY58298.1 | -
rxn01068_c0: L-Threonine:NAD+ oxidoreductase | NAD + L-Threonine <-> L-2-Amino-acetoacetate + NADH + H+ | cytosol | 1.1.1.103 | QSY57572.1 | -
rxn00541_c0: L-threonine acetaldehyde-lyase (glycine-forming) | L-Threonine <-> Glycine + Acetaldehyde | cytosol | 4.1.2.5 | QSY57943.1 | -
rxn00692_c0: 5,10-Methylenetetrahydrofolate:glycine hydroxymethyltransferase | H2O + Glycine + 5-10-Methylenetetrahydrofolate <-> Tetrahydrofolate + L-Serine | cytosol | 2.1.2.1 | QSY57146.1 | -
rxn00165_c0: L-serine ammonia-lyase | L-Serine -> Pyruvate + NH3 | cytosol | 4.2.1.13, 4.3.1.17, 4.3.1.19 | (QSY57159.1 and QSY57159.1) or QSY58298.1 | -
rxn01964_c0: L-serine hydro-lyase [adding 1-C-(indol-3-yl)glycerol 3-phosphate; L-tryptophan and glyceraldehyde-3-phosphate-forming] | L-Serine + Indoleglycerol phosphate -> H2O + L-Tryptophan + Glyceraldehyde3-phosphate | cytosol | 4.2.1.20 | QSY57526.1 and QSY57525.1 | -
rxn15167_c0: L-serine hydro-lyase (adding homocysteine; L-cystathionine-forming) | L-Serine + Homocysteine <-> (2R)-2-azaniumyl-4-{[(2R)-2-azaniumyl-2-carboxylatoethyl]sulfanyl}butanoate + H2O | cytosol | 4.2.1.22 | QSY57994.1 | -
rxn06600_c0: S-aminomethyldihydrolipoylprotein:(6S)-tetrahydrofolate aminomethyltransferase (ammonia-forming) | S-Aminomethyldihydrolipoylprotein + Tetrahydrofolate -> NH3 + 5-10-Methylenetetrahydrofolate + Dihydrolipolprotein | cytosol | 2.1.2.10 | QSY58053.1 | -
rxn06493_c0: dihydrolipoylprotein:NAD+ oxidoreductase | NAD + Dihydrolipolprotein <-> NADH + Lipoylprotein + H+ | cytosol | 1.8.1.4 | QSY58839.1 | -
rxn04142_c0: L-Allothreonine acetaldehyde-lyase | L-Allothreonine <-> Glycine + Acetaldehyde | cytosol | 4.1.2.48, 4.1.2.49, 4.1.2.5 | QSY57943.1 | -
rxn00599_c0: Succinyl-CoA:glycine C-succinyl-transferase(decarboxylating) | Glycine + H+ + Succinyl-CoA -> CoA + CO2 + 5-Aminolevulinate | cytosol | 2.3.1.37 | - | -
rxn00420_c0: O-phospho-L-serine phosphohydrolase | phosphoserine + H2O -> Phosphate + L-Serine | cytosol | 3.1.3.3 | QSY57039.1 | -
rxn00742_c0: L-cystathionine cysteine-lyase (deaminating; 2-oxobutanoate-forming) | H2O + Cystathionine -> NH3 + L-Cysteine + 2-Oxobutyrate | cytosol | 4.4.1.1 | QSY57871.1 or QSY58736.1 | -
rxn10770_c0: choline dehydrogenase | NAD + Choline <-> Betaine aldehyde + NADH + H+ | cytosol | 1.1.1.1 | QSY57936.1 or QSY56785.1 | -

Genes: QSY57159.1, QSY58298.1, QSY58839.1, QSY58454.1, QSY58455.1, QSY58206.1, QSY57146.1, QSY58212.1, QSY58456.1, QSY58211.1, QSY57039.1, QSY57145.1, QSY57692.1, QSY58053.1, QSY57572.1, QSY57871.1, QSY58736.1, QSY57943.1, QSY57936.1, QSY56785.1, QSY57526.1, QSY57525.1, QSY56869.1, QSY57994.1